KBase model GCF_000058485.1: Pyrimidine metabolism
Organism: Frankia alni ACN14a
37 reactions and 32 genes.
The model file names no subsystems; reactions are grouped by the subsystem or pathway that their identifiers have in BiGG, VMH, KEGG or MetaCyc, so a group may be only a fragment of its pathway.

1. ATP:CMP phosphotransferase, EC 2.7.4.14, 2.7.4.25
   ATP + CMP + H+ <=> ADP + CDP  (cytosol)
   Genes: FRAAL_RS09835
   KEGG R00512

2. ATP:CDP phosphotransferase, EC 2.7.4.6
   ATP + CDP <=> ADP + CTP  (cytosol)
   Genes: FRAAL_RS08290
   KEGG R00570

3. UTP:ammonia ligase(ADP-forming), EC 6.3.4.2
   ATP + NH3 + UTP <=> ADP + Phosphate + CTP + 2 H+  (cytosol)
   Genes: FRAAL_RS22585 and FRAAL_RS29630
   KEGG R00571

4. 2'-Deoxyuridine 5'-triphosphate:oxydized-thioredoxin 2'-oxidoreductase, EC 1.17.4.2
   CTP + trdrd => H2O + dCTP + trdox  (cytosol)
   KEGG R02022

5. ATP:dCDP phosphotransferase, EC 2.7.4.6
   ATP + dCDP <=> ADP + dCTP  (cytosol)
   Genes: FRAAL_RS08290
   KEGG R02326

6. NADPH:oxidized-thioredoxin oxidoreductase, EC 1.6.4.5, 1.8.1.9
   NADPH + H+ + trdox <=> NADP + trdrd  (cytosol)
   Genes: FRAAL_RS08500 and FRAAL_RS16515 and FRAAL_RS30015 and FRAAL_RS04400 and FRAAL_RS11370
   KEGG R02016

7. 2'-Deoxyuridine 5'-triphosphate:oxydized-thioredoxin 2'-oxidoreductase, EC 1.17.4.2
   UTP + trdrd => H2O + dUTP + trdox  (cytosol)
   KEGG R02023

8. ATP:dUDP phosphotransferase, EC 2.7.4.6
   ATP + dUDP <=> ADP + dUTP  (cytosol)
   Genes: FRAAL_RS08290
   KEGG R02331

9. dUTP nucleotidohydrolase, EC 3.6.1.19, 3.6.1.23
   H2O + dUTP => PPi + 2 H+ + dUMP  (cytosol)
   Genes: FRAAL_RS09040
   KEGG R02100

10. 2'-Deoxyuridine 5'-monophosphate phosphohydrolase, EC 3.1.3.5
   H2O + dUMP => Phosphate + Deoxyuridine  (cytosol)
   Genes: FRAAL_RS01240
   KEGG R02102

11. deoxyuridine:orthophosphate 2-deoxy-D-ribosyltransferase, EC 2.4.2.1, 2.4.2.23, 2.4.2.3
   Phosphate + Deoxyuridine <=> Uracil + deoxyribose-1-phosphate  (cytosol)
   Genes: FRAAL_RS05235
   KEGG R02484

12. uracil hydro-lyase (adding D-ribose 5-phosphate;pseudouridine-5'-phosphate-forming), EC 3.2.-.-, 4.2.1.70
   Uracil + ribose-5-phosphate => H2O + Pseudouridine 5'-phosphate  (cytosol)
   Genes: (FRAAL_RS04840 and FRAAL_RS25075) or (FRAAL_RS09655 and FRAAL_RS09825)
   KEGG R01055

13. UMP:diphosphate phospho-alpha-D-ribosyltransferase, EC 2.4.2.9
   Uracil + PRPP => PPi + H+ + UMP  (cytosol)
   Genes: FRAAL_RS05225 and FRAAL_RS22860
   KEGG R00966

14. GTP:uridine 5'-phosphotransferase, EC 2.7.1.48
   GTP + Uridine <=> GDP + H+ + UMP  (cytosol)
   Genes: FRAAL_RS16050
   KEGG R00968

15. ATP:uridine 5'-phosphotransferase, EC 2.7.1.48
   ATP + Uridine <=> ADP + H+ + UMP  (cytosol)
   Genes: FRAAL_RS16050
   KEGG R00964

16. ITP:uridine 5'-phosphotransferase, EC 2.7.1.48
   ITP + Uridine <=> H+ + IDP + UMP  (cytosol)
   Genes: FRAAL_RS16050
   KEGG R00970

17. ITP:cytidine 5'-phosphotransferase, EC 2.7.1.48
   ITP + Cytidine <=> CMP + H+ + IDP  (cytosol)
   Genes: FRAAL_RS09835
   KEGG R00962

18. Uridine:phosphate alpha-D-ribosyltransferase, EC 2.4.2.2, 2.4.2.3
   Phosphate + Uridine <=> Uracil + Ribose 1-phosphate  (cytosol)
   Genes: FRAAL_RS17535
   KEGG R01876

19. thymidine:phosphate deoxy-alpha-D-ribosyltransferase, EC 2.4.2.2, 2.4.2.4
   Phosphate + Thymidine <=> Thymine + deoxyribose-1-phosphate  (cytosol)
   Genes: FRAAL_RS05205
   KEGG R01570

20. 5,10-Methylenetetrahydrofolate:dUMP C-methyltransferase, EC 2.1.1.45
   5-10-Methylenetetrahydrofolate + dUMP => dTMP + Dihydrofolate  (cytosol)
   KEGG R02101

21. ATP:dTMP phosphotransferase, EC 2.7.4.12, 2.7.4.13, 2.7.4.9
   ATP + H+ + dTMP <=> ADP + dTDP  (cytosol)
   Genes: FRAAL_RS28710 and FRAAL_RS02915
   KEGG R02094

22. ATP:dTDP phosphotransferase, EC 2.7.4.6
   ATP + dTDP <=> ADP + TTP  (cytosol)
   Genes: FRAAL_RS08290
   KEGG R02093

23. ATP:dCMP phosphotransferase, EC 2.7.4.14, 2.7.4.25
   ATP + H+ + dCMP <=> ADP + dCDP  (cytosol)
   Genes: FRAAL_RS09835
   KEGG R01665

24. Orotidine-5'-phosphate:diphosphate phospho-alpha-D-ribosyl-transferase, EC 2.4.2.10
   PRPP + Orotate => PPi + H+ + Orotidylic acid  (cytosol)
   Genes: FRAAL_RS04560
   KEGG R01870

25. orotidine-5'-phosphate carboxy-lyase (UMP-forming), EC 4.1.1.23
   H+ + Orotidylic acid => CO2 + UMP  (cytosol)
   Genes: FRAAL_RS22830
   KEGG R00965

26. (S)-Dihydroorotate amidohydrolase, EC 3.5.2.3
   H2O + S-Dihydroorotate <=> H+ + N-Carbamoyl-L-aspartate  (cytosol)
   Genes: FRAAL_RS22850
   KEGG R01993

27. GTP:cytidine 5'-phosphotransferase, EC 2.7.1.-, 2.7.1.48
   GTP + Cytidine <=> GDP + CMP + H+  (cytosol)
   Genes: FRAAL_RS16050
   KEGG R00517

28. hydrogen-carbonate:L-glutamine amido-ligase (ADP-forming, carbamate-phosphorylating), EC 6.3.5.5
   H2O + 2 ATP + L-Glutamine + H2CO3 => 2 ADP + Phosphate + L-Glutamate + 2 H+ + Carbamoylphosphate  (cytosol)
   Genes: FRAAL_RS20430 and FRAAL_RS20435 and FRAAL_RS22840
   KEGG R00575

29. Carbamoyl-phosphate:L-aspartate carbamoyltransferase, EC 2.1.3.2
   L-Aspartate + Carbamoylphosphate => Phosphate + H+ + N-Carbamoyl-L-aspartate  (cytosol)
   Genes: FRAAL_RS22855
   KEGG R01397

30. ATP:cytidine 5'-phosphotransferase, EC 2.7.1.-, 2.7.1.213, 2.7.1.48
   ATP + Cytidine <=> ADP + CMP + H+  (cytosol)
   Genes: FRAAL_RS16050
   KEGG R00513

31. Deoxycytidine aminohydrolase, EC 3.5.4.14, 3.5.4.5
   H2O + H+ + Deoxycytidine => NH3 + Deoxyuridine  (cytosol)
   Genes: FRAAL_RS05200
   KEGG R02485

32. 5,6-Dihydrouracil amidohydrolase, EC 3.5.2.2
   H2O + Hydrouracil => H+ + 3-Ureidopropanoate  (cytosol)
   Genes: FRAAL_RS06165
   KEGG R02269

33. Cytidine aminohydrolase, EC 3.5.4.5
   H2O + H+ + Cytidine <=> NH3 + Uridine  (cytosol)
   Genes: FRAAL_RS05200
   KEGG R01878

34. 5,6-Dihydrothymine amidohydrolase, EC 3.5.2.2
   H2O + Dihydrothymine => H+ + 3-Ureidoisobutyrate  (cytosol)
   Genes: FRAAL_RS06165
   KEGG R03055

35. ATP:UDP phosphotransferase, EC 2.7.4.6
   ATP + UDP <=> ADP + UTP  (cytosol)
   Genes: FRAAL_RS08290
   KEGG R00156

36. UTP:L-glutamine amido-ligase (ADP-forming), EC 6.3.4.2
   H2O + ATP + L-Glutamine + UTP => ADP + Phosphate + L-Glutamate + CTP + 2 H+  (cytosol)
   Genes: FRAAL_RS22585 and FRAAL_RS29630
   KEGG R00573

37. UTP:cytidine 5'-phosphotransferase, EC 2.7.1.48
   UTP + Cytidine <=> UDP + CMP + H+  (cytosol)
   Genes: FRAAL_RS16050
   KEGG R00516

Genes: FRAAL_RS09835, FRAAL_RS08290, FRAAL_RS22830, FRAAL_RS04560, FRAAL_RS22850, FRAAL_RS16050, FRAAL_RS05205, FRAAL_RS04840, FRAAL_RS25075, FRAAL_RS09655, FRAAL_RS09825, FRAAL_RS05225, FRAAL_RS22860, FRAAL_RS22585, FRAAL_RS29630, FRAAL_RS22855, FRAAL_RS20430, FRAAL_RS20435, FRAAL_RS22840, FRAAL_RS17535, FRAAL_RS05200, FRAAL_RS06165, FRAAL_RS01240, FRAAL_RS05235, FRAAL_RS09040, FRAAL_RS28710, FRAAL_RS02915, FRAAL_RS08500, FRAAL_RS16515, FRAAL_RS30015, FRAAL_RS04400, FRAAL_RS11370